One subsystem of AGORA 1.03 Bifidobacterium gallicum DSM 20093, a genome-scale metabolic model of Bifidobacterium gallicum DSM 20093: 12 reactions and 11 genes.

1. aldehyde dehydrogenase (aminoacetaldehyde, nad[c])
   Aminoacetaldehyde + Water + Nicotinamide adenine dinucleotide <-> Glycine + 2 proton + Nicotinamide adenine dinucleotide - reduced  (cytosol)
   Genes: 561180.4.peg.539

2. acetaldehyde dehydrogenase (acetylating), EC 1.2.1.10
   acetaldehyde + Coenzyme A + Nicotinamide adenine dinucleotide <-> Acetyl-CoA + proton + Nicotinamide adenine dinucleotide - reduced  (cytosol)
   Genes: 561180.4.peg.1082

3. Acetyl-CoA:carbon-dioxide ligase (ADP-forming)
   Acetyl-CoA + Carboxybiotin-carboxyl-carrier protein -> Holocarboxylase (biotin covalent bound to Lys residue of apoC) + Malonyl-CoA  (cytosol)
   Genes: 561180.4.peg.1142

4. phosphotransacetylase, EC 2.3.1.8
   Acetyl-CoA + hydrogenphosphate <-> Acetyl phosphate + Coenzyme A  (cytosol)
   Genes: 561180.4.peg.101

5. acetate kinase, EC 2.7.2.1, 2.7.2.15
   acetate + ATP <-> Acetyl phosphate + ADP  (cytosol)
   Genes: 561180.4.peg.100

6. 2-Oxogluterate synthase
   carbon dioxide + Nicotinamide adenine dinucleotide - reduced + Succinyl-CoA -> 2-Oxoglutarate + Coenzyme A + Nicotinamide adenine dinucleotide  (cytosol)
   Genes: 561180.4.peg.678

7. alcohol dehydrogenase (glycerol), EC 1.1.1.21, 1.1.1.72
   D-Glyceraldehyde + proton + Nicotinamide adenine dinucleotide - reduced <-> Glycerol + Nicotinamide adenine dinucleotide  (cytosol)
   Genes: 561180.4.peg.1082

8. L-Lactate dehydrogenase (ubiquinone), EC 1.1.2.3
   (S)-lactate + Ubiquinone-8 -> pyruvate + Ubiquinol-8  (cytosol)
   Genes: 561180.4.peg.305 or 561180.4.peg.550

9. L-Lactate dehydrogenase, reversible
   2 Ferricytochrome c + (S)-lactate <-> 2 Ferrocytochrome C + 2 proton + pyruvate  (cytosol)
   Genes: 561180.4.peg.305 or 561180.4.peg.550

10. pyruvate formate lyase, EC 2.3.1.54
   Coenzyme A + pyruvate -> Acetyl-CoA + Formate  (cytosol)
   Genes: 561180.4.peg.27 and 561180.4.peg.28

11. L-Lactate dehydrogenase (menaquinone), EC 1.1.2.3
   (S)-lactate + Menaquinone 8 -> Menaquinol 8 + pyruvate  (cytosol)
   Genes: 561180.4.peg.305 or 561180.4.peg.550

12. phosphoenolpyruvate carboxylase, reversible
   proton + Oxaloacetate + hydrogenphosphate <-> carbon dioxide + Water + Phosphoenolpyruvate  (cytosol)
   Genes: 561180.4.peg.1327

Genes: 561180.4.peg.539, 561180.4.peg.1082, 561180.4.peg.1142, 561180.4.peg.100, 561180.4.peg.678, 561180.4.peg.305, 561180.4.peg.550, 561180.4.peg.27, 561180.4.peg.28, 561180.4.peg.1327, 561180.4.peg.101

Subsystem: Pyruvate metabolism